A KEGG organism pathway
Organism: Bifidobacterium animalis subsp. lactis AD011 (Prokaryotes > Bacteria > Actinomycetota > Bifidobacterium)
Genes are placed on KEGG's reference pathway by orthology. The organism may not use every step.

Reaction sequence 1:
(1) beta-D-Glucose 6-phosphate => D-Glucono-1,5-lactone 6-phosphate. beta-D-Glucose 6-phosphate + NADP+ <=> D-Glucono-1,5-lactone 6-phosphate + NADPH + H+ (R02736, EC 1.1.1.363, 1.1.1.49). Catalysed by glucose-6-phosphate 1-dehydrogenase: zwf (BLA_1010). Alternatively: beta-D-Glucose 6-phosphate + NAD+ <=> D-Glucono-1,5-lactone 6-phosphate + NADH + H+ (R10907, EC 1.1.1.363). Catalysed by glucose-6-phosphate 1-dehydrogenase: zwf.
(2) D-Glucono-1,5-lactone 6-phosphate => 6-Phospho-D-gluconate. D-Glucono-1,5-lactone 6-phosphate + H2O <=> 6-Phospho-D-gluconate (R02035, EC 3.1.1.31). Catalysed by 6-phosphogluconolactonase: BLA_1008.
(3) 6-Phospho-D-gluconate => D-Ribulose 5-phosphate. 6-Phospho-D-gluconate + NADP+ <=> D-Ribulose 5-phosphate + CO2 + NADPH + H+ (R01528, EC 1.1.1.44). Catalysed by 6-phosphogluconate dehydrogenase: gnd (BLA_1007). Alternatively: 6-Phospho-D-gluconate + NAD+ <=> D-Ribulose 5-phosphate + CO2 + NADH + H+ (R10221, EC 1.1.1.343). Catalysed by 6-phosphogluconate dehydrogenase: gnd.
(4) D-Ribulose 5-phosphate <=> D-Xylulose 5-phosphate (R01529, EC 5.1.3.1). Catalysed by ribulose-phosphate 3-epimerase: rpe (BLA_1313).
(5) From the product of step 3: D-Ribulose 5-phosphate <=> D-Ribose 5-phosphate. D-Ribose 5-phosphate <=> D-Ribulose 5-phosphate (R01056, EC 5.3.1.6). Catalysed by ribose 5-phosphate isomerase A: rpiA (BLA_0399).
(6) D-Ribose 5-phosphate + D-Xylulose 5-phosphate <=> Sedoheptulose 7-phosphate + D-Glyceraldehyde 3-phosphate. Sedoheptulose 7-phosphate + D-Glyceraldehyde 3-phosphate <=> D-Ribose 5-phosphate + D-Xylulose 5-phosphate (R01641, EC 2.2.1.1). Catalysed by transketolase: tkt (BLA_1357).
(7) Sedoheptulose 7-phosphate + D-Glyceraldehyde 3-phosphate <=> D-Erythrose 4-phosphate + D-Fructose 6-phosphate (R08575, EC 2.2.1.2). Catalysed by transaldolase: tal (BLA_1358).
(8) D-Erythrose 4-phosphate + D-Xylulose 5-phosphate <=> D-Fructose 6-phosphate + D-Glyceraldehyde 3-phosphate. D-Fructose 6-phosphate + D-Glyceraldehyde 3-phosphate <=> D-Erythrose 4-phosphate + D-Xylulose 5-phosphate (R01067, EC 2.2.1.1). Catalysed by transketolase: tkt.
(9) D-Fructose 6-phosphate <=> alpha-D-Glucose 6-phosphate. alpha-D-Glucose 6-phosphate <=> D-Fructose 6-phosphate (R13199, EC 5.3.1.9). Catalysed by glucose-6-phosphate isomerase: pgi (BLA_0279).
(10) alpha-D-Glucose 6-phosphate <=> beta-D-Glucose 6-phosphate (R02739, EC 5.3.1.9). Catalysed by glucose-6-phosphate isomerase: pgi.

Further reactions:
  D-Fructose 1,6-bisphosphate <=> D-Glyceraldehyde 3-phosphate. D-Fructose 1,6-bisphosphate <=> Glycerone phosphate + D-Glyceraldehyde 3-phosphate (R01068, EC 4.1.2.13). Catalysed by fructose-bisphosphate aldolase, class II: fbaA (BLA_0119).
  D-Ribose 5-phosphate <=> 5-Phospho-alpha-D-ribose 1-diphosphate. ATP + D-Ribose 5-phosphate <=> AMP + 5-Phospho-alpha-D-ribose 1-diphosphate (R01049, EC 2.7.6.1). Catalysed by ribose-phosphate pyrophosphokinase: prsA (BLA_0693), kprS (BLA_1268).
  D-Xylulose 5-phosphate => D-Glyceraldehyde 3-phosphate. D-Xylulose 5-phosphate + Orthophosphate <=> Acetyl phosphate + D-Glyceraldehyde 3-phosphate + H2O (R01621, EC 4.1.2.9). Catalysed by xylulose-5-phosphate/fructose-6-phosphate phosphoketolase: xfp (BLA_1483).
  alpha-D-Glucose 6-phosphate <=> beta-D-Fructose 6-phosphate (R02740, EC 5.3.1.9). Catalysed by glucose-6-phosphate isomerase: pgi.
  D-Ribose <=> D-Ribose 5-phosphate. ATP + D-Ribose <=> ADP + D-Ribose 5-phosphate (R01051, EC 2.7.1.15). Catalysed by ribokinase: rbsK (BLA_0694).
  alpha-D-Ribose 1-phosphate <=> D-Ribose 5-phosphate (R01057, EC 5.4.2.2). Catalysed by phosphoglucomutase: pgm (BLA_0403).
  Deoxyribose <=> 2-Deoxy-D-ribose 5-phosphate. 2-Deoxy-D-ribose 5-phosphate + ADP <=> Deoxyribose + ATP (R02750, EC 2.7.1.15). Catalysed by ribokinase: rbsK.

This pathway is Pentose phosphate pathway - Bifidobacterium animalis subsp. lactis AD011.
KEGG pathway bla00030
Class: Metabolism > Carbohydrate metabolism

Modules complete in this genome:
  Pentose phosphate pathway (Pentose phosphate cycle) (M00004)
  PRPP biosynthesis, ribose-5P => PRPP (M00005)
  Pentose phosphate pathway, oxidative phase, glucose-6P => ribulose-5P (M00006)
  Pentose phosphate pathway, non-oxidative phase, fructose-6P => ribose-5P (M00007)
